Pathway: Pyrimidine metabolism - Helicobacter pylori 2018
KEGG pathway hpw00240
Organism: Helicobacter pylori 2018 (Prokaryotes > Bacteria > Campylobacterota > Helicobacter)
Projected from a reference pathway through KEGG orthologs, so not all of it need apply to this organism.
Class: Metabolism > Nucleotide metabolism

[Pyrimidine deoxyribonucleotide biosynthesis, UDP => dTTP (module M00938, complete in this genome)]
(1) UDP => dUDP. dUDP + Thioredoxin disulfide + H2O <=> Thioredoxin + UDP (R02018, EC 1.17.4.1). Catalysed by ribonucleoside-diphosphate reductase alpha chain: hp2018_0667; ribonucleoside-diphosphate reductase beta chain: nrdA (hp2018_1046).
(2) dUDP <=> dUTP. ATP + dUDP <=> ADP + dUTP (R02331, EC 2.7.4.6). Catalysed by nucleoside-diphosphate kinase: ndk (hp2018_0205).
(3) dUTP => dUMP. dUTP + H2O <=> dUMP + Diphosphate (R02100, EC 3.6.1.23). Catalysed by dUTP diphosphatase: hp2018_0846.
(4) dUMP => dTMP. 5,10-Methylenetetrahydrofolate + dUMP + NADPH + H+ <=> Tetrahydrofolate + dTMP + NADP+ (R06613, EC 2.1.1.148). Catalysed by thymidylate synthase (FAD): thyX (hp2018_1467).
(5) dTMP => dTDP. ATP + dTMP <=> ADP + dTDP (R02094, EC 2.7.4.9). Catalysed by dTMP kinase: tmk (hp2018_1410).
(6) dTDP <=> dTTP. ATP + dTDP <=> ADP + dTTP (R02093, EC 2.7.4.6). Catalysed by nucleoside-diphosphate kinase: ndk.

[Pyrimidine ribonucleotide biosynthesis, UMP => UDP/UTP,CDP/CTP (module M00052, complete in this genome)]
(1) UMP <=> UDP. ATP + UMP <=> ADP + UDP (R00158, EC 2.7.4.22). Catalysed by uridylate kinase: pyrH (hp2018_0761).
(2) UDP <=> UTP. ATP + UDP <=> ADP + UTP (R00156, EC 2.7.4.6). Catalysed by nucleoside-diphosphate kinase: ndk.
(3) UTP => CTP. ATP + UTP + Ammonia <=> ADP + Orthophosphate + CTP (R00571, EC 6.3.4.2). Catalysed by CTP synthase: pyrG (hp2018_0350). Alternatively: ATP + UTP + L-Glutamine + H2O <=> ADP + Orthophosphate + CTP + L-Glutamate (R00573, EC 6.3.4.2). Catalysed by CTP synthase: pyrG.
(4) CTP <=> CDP. ATP + CDP <=> ADP + CTP (R00570, EC 2.7.4.6). Catalysed by nucleoside-diphosphate kinase: ndk.

[Deoxyribonucleotide biosynthesis, ADP/GDP/CDP/UDP => dATP/dGTP/dCTP/dUTP (module M00053, complete in this genome)]
(1) ADP => dADP. dADP + Thioredoxin disulfide + H2O <=> Thioredoxin + ADP (R02017, EC 1.17.4.1). Catalysed by ribonucleoside-diphosphate reductase alpha chain: hp2018_0667; ribonucleoside-diphosphate reductase beta chain: nrdA.
(2) dADP => dATP. ATP + dADP <=> ADP + dATP (R01137, EC 2.7.4.6). Catalysed by nucleoside-diphosphate kinase: ndk.
(3) New starting compound: GDP => dGDP. dGDP + Thioredoxin disulfide + H2O <=> GDP + Thioredoxin (R02019, EC 1.17.4.1). Catalysed by ribonucleoside-diphosphate reductase alpha chain: hp2018_0667; ribonucleoside-diphosphate reductase beta chain: nrdA.
(4) dGDP => dGTP. ATP + dGDP <=> ADP + dGTP (R01857, EC 2.7.4.6). Catalysed by nucleoside-diphosphate kinase: ndk.
(5) New starting compound: CDP => dCDP. dCDP + Thioredoxin disulfide + H2O <=> Thioredoxin + CDP (R02024, EC 1.17.4.1). Catalysed by ribonucleoside-diphosphate reductase alpha chain: hp2018_0667; ribonucleoside-diphosphate reductase beta chain: nrdA.
(6) dCDP <=> dCTP. ATP + dCDP <=> ADP + dCTP (R02326, EC 2.7.4.6). Catalysed by nucleoside-diphosphate kinase: ndk.
(7) New starting compound: UDP => dUDP. Reaction R02018 (hp2018_0667, nrdA), as in step 1 of module M00938.
(8) dUDP <=> dUTP. Reaction R02331 (ndk), as in step 2 of module M00938.

[De novo pyrimidine biosynthesis, glutamine (+ PRPP) => UMP (module M00051, partly present)]
(1) L-Glutamine => Carbamoyl phosphate. 2 ATP + L-Glutamine + HCO3- + H2O <=> 2 ADP + Orthophosphate + L-Glutamate + Carbamoyl phosphate (R00575, EC 6.3.5.5). Catalysed by carbamoyl-phosphate synthase large subunit: carB (hp2018_0904); carbamoyl-phosphate synthase small subunit: hp2018_1198.
(2) Carbamoyl phosphate => N-Carbamoyl-L-aspartate. Carbamoyl phosphate + L-Aspartate <=> Orthophosphate + N-Carbamoyl-L-aspartate (R01397, EC 2.1.3.2). Catalysed by aspartate carbamoyltransferase catalytic subunit: pyrB (hp2018_0369).
(3) N-Carbamoyl-L-aspartate <=> (S)-Dihydroorotate. (S)-Dihydroorotate + H2O <=> N-Carbamoyl-L-aspartate (R01993, EC 3.5.2.3). Catalysed by dihydroorotase: hp2018_0570, hp2018_0276.
(4) (S)-Dihydroorotate <=> Orotate. (S)-Dihydroorotate + Quinone <=> Orotate + Hydroquinone (R01868, EC 1.3.5.2). Catalysed by dihydroorotate dehydrogenase: pyrD (hp2018_0442).
(5) Orotate + 5-Phospho-alpha-D-ribose 1-diphosphate <=> Orotidine 5'-phosphate. Orotidine 5'-phosphate + Diphosphate <=> Orotate + 5-Phospho-alpha-D-ribose 1-diphosphate (R01870, EC 2.4.2.10). Catalysed by orotate phosphoribosyltransferase: pyrE (hp2018_1220).
(6) Orotidine 5'-phosphate => UMP. Orotidine 5'-phosphate <=> UMP + CO2 (R00965, EC 4.1.1.23). Catalysed by orotidine-5'-phosphate decarboxylase: pyrF (hp2018_0005).

[Further reactions]
- 3-Oxopropanoate => 3-Hydroxypropanoate. 3-Hydroxypropanoate + NADP+ <=> 3-Oxopropanoate + NADPH + H+ (R09289, EC 1.1.1.-). Catalysed by 3-hydroxy acid dehydrogenase / malonic semialdehyde reductase: hp2018_1052.
- UMP => Uridine. UMP + H2O <=> Uridine + Orthophosphate (R00963, EC 3.1.3.5). Catalysed by 5'/3'-nucleotidase: surE (hp2018_0915).
- dUMP => dUDP. ATP + dUMP <=> ADP + dUDP (R02098, EC 2.7.4.9). Catalysed by dTMP kinase: tmk.
- dUMP => Deoxyuridine. dUMP + H2O <=> Deoxyuridine + Orthophosphate (R02102, EC 3.1.3.5). Catalysed by 5'/3'-nucleotidase: surE.
- dTMP => Thymidine. dTMP + H2O <=> Thymidine + Orthophosphate (R01569, EC 3.1.3.5). Catalysed by 5'/3'-nucleotidase: surE.
- dTTP => dTMP. dTTP + H2O <=> dTMP + Diphosphate (R11323, EC 3.6.1.-). Catalysed by nucleoside triphosphate pyrophosphatase: hp2018_1202.
- UTP => UMP. UTP + H2O <=> UMP + Diphosphate (R00662, EC 3.6.1.-). Catalysed by nucleoside triphosphate pyrophosphatase: hp2018_1202.
- CTP => CMP. CTP + H2O <=> CMP + Diphosphate (R00515, EC 3.6.1.-). Catalysed by nucleoside triphosphate pyrophosphatase: hp2018_1202.
- CMP => Cytidine. CMP + H2O <=> Cytidine + Orthophosphate (R00511, EC 3.1.3.5). Catalysed by 5'/3'-nucleotidase: surE.
- dCMP => Deoxycytidine. dCMP + H2O <=> Deoxycytidine + Orthophosphate (R01664, EC 3.1.3.5). Catalysed by 5'/3'-nucleotidase: surE.
- 2'-Deoxy-5-hydroxymethylcytidine-5'-diphosphate => 2'-Deoxy-5-hydroxymethylcytidine-5'-triphosphate. 2'-Deoxy-5-hydroxymethylcytidine-5'-diphosphate + ATP <=> 2'-Deoxy-5-hydroxymethylcytidine-5'-triphosphate + ADP (R00139, EC 2.7.4.6). Catalysed by nucleoside-diphosphate kinase: ndk.
- dCTP => dUTP. dCTP + H2O <=> dUTP + Ammonia (R02325, EC 3.5.4.13). Catalysed by dCTP deaminase: hp2018_1039.
- 2',3'-Cyclic UMP => 3'-UMP. 2',3'-Cyclic UMP + H2O <=> 3'-UMP (R03538, EC 3.1.4.16). Catalysed by 2',3'-cyclic-nucleotide 2'-phosphodiesterase / 3'-nucleotidase: cpdB (hp2018_0113).
- 3'-UMP => Uridine. 3'-UMP + H2O <=> Uridine + Orthophosphate (R01877, EC 3.1.3.6). Catalysed by 2',3'-cyclic-nucleotide 2'-phosphodiesterase / 3'-nucleotidase: cpdB; 5'/3'-nucleotidase: surE.
- 2',3'-Cyclic CMP => 3'-CMP. 2',3'-Cyclic CMP + H2O <=> 3'-CMP (R03929, EC 3.1.4.16). Catalysed by 2',3'-cyclic-nucleotide 2'-phosphodiesterase / 3'-nucleotidase: cpdB.
- 3'-CMP => Cytidine. 3'-CMP + H2O <=> Cytidine + Orthophosphate (R02370, EC 3.1.3.6). Catalysed by 2',3'-cyclic-nucleotide 2'-phosphodiesterase / 3'-nucleotidase: cpdB; 5'/3'-nucleotidase: surE.

[Modules complete in this genome]
- Pyrimidine ribonucleotide biosynthesis, UMP => UDP/UTP,CDP/CTP (M00052)
- Deoxyribonucleotide biosynthesis, ADP/GDP/CDP/UDP => dATP/dGTP/dCTP/dUTP (M00053)
- Pyrimidine deoxyribonucleotide biosynthesis, UDP => dTTP (M00938)
